One subsystem of AGORA2 Lachnobacterium bovis NK4B19, a genome-scale metabolic model of Lachnobacterium bovis NK4B19, version 2.01: 6 reactions and 5 genes.
Reactions are grouped by the subsystem they have in other AGORA2 strains.

reaction | equation | compartment | EC | gene rule | PMID
N-acetylglutamate synthase | Acetyl-CoA + L-glutamate -> N-acetyl-L-glutamate(2-) + CoA + H+ | cytoplasm | 2.3.1.1 | G620_RS0104200 | -
N-acetyl-g-glutamyl-phosphate reductase | 2-acetamido-5-oxopentanoate + NADP+ + phosphate <-> N-acetyl-L-gamma-glutamyl phosphate(3-) + H+ + NADPH | cytoplasm | 1.2.1.38 | G620_RS0100555 | -
Arginase | L-arginine + H2O -> Ornithine + Urea | cytoplasm | 3.5.3.1 | G620_RS0111970 | -
ornithine carbamoyltransferase | Carbamoyl phosphate + Ornithine <-> L-citrulline + H+ + phosphate | cytoplasm | 2.1.3.3 | G620_RS0102315 | -
Ornithine Decarboxylase | H+ + Ornithine -> CO2 + Putrescine | cytoplasm | 4.1.1.17 | G620_RS0104915 | -
L-Glutamate 5-Semialdehyde Dehydratase (Spontaneous) | L-Glutamate 5-semialdehyde -> 1-Pyrroline-5-carboxylate + H2O + H+ | cytoplasm | - | - | -

Genes: G620_RS0104200, G620_RS0100555, G620_RS0111970, G620_RS0102315, G620_RS0104915

Subsystem: Urea cycle